GCA_003086385 (mjrimon/Sulfolobus-panGEM): adipate degradation
Organism: an organism or community that the file does not name
41 reactions and 2 genes.
The model file names no subsystems; reactions are grouped by the subsystem or pathway that their identifiers have in BiGG, VMH, KEGG or MetaCyc, so a group may be only a fragment of its pathway.

1. (S)-3-Hydroxybutanoyl-CoA:NAD+ oxidoreductase (rxn01451_c0), EC 1.1.1.35
   NAD + (S)-3-Hydroxybutyryl-CoA <-> H+ + NADH + Acetoacetyl-CoA  (cytosol)
   Genes: gp_WP_011278437_1

2. 3-Hydroxypropionyl-CoA hydro-lyase (rxn02181_c0), EC 4.2.1.116
   3-Hydroxypropanoyl-CoA <-> H2O + Acrylyl-CoA  (cytosol)
   Genes: gp_WP_011278446_1 and gp_WP_011278437_1

3. 3-Hydroxyisopentyl-CoA hydro-lyase (rxn02888_c0), EC 4.2.1.17
   3-Hydroxyisovaleryl-CoA <-> H+ + H2O + Dimethylacryloyl-CoA  (cytosol)
   Genes: gp_WP_011278446_1 and gp_WP_011278437_1

4. (S)-3-Hydroxydodecanoyl-CoA hydro-lyase (rxn02911_c0), EC 4.2.1.74
   (S)-3-Hydroxydodecanoyl-CoA <-> H2O + (2E)-Dodecenoyl-CoA  (cytosol)
   Genes: gp_WP_011278446_1 and gp_WP_011278437_1

5. (2S,3S)-3-Hydroxy-2-methylbutanoyl-CoA hydro-liase (rxn02934_c0), EC 4.2.1.17
   2-methyl-3-hydroxy-butyryl-CoA <-> H2O + Tiglyl-CoA  (cytosol)
   Genes: gp_WP_011278446_1 and gp_WP_011278437_1

6. Enoyl-CoA-hydratase-1 (rxn13450_c0), EC 4.2.1.17
   H+ + H2O + Tiglyl-CoA <-> 3-Hydroxy-2-methyl-butyryl-CoA  (cytosol)
   Genes: gp_WP_011278446_1 and gp_WP_011278437_1

7. (S)-3-Hydroxyisobutyryl-CoA hydro-lyase (rxn02949_c0), EC 4.2.1.17
   H2O + Methacrylyl-CoA <-> (S)-3-Hydroxyisobutyryl-CoA  (cytosol)
   Genes: gp_WP_011278446_1 and gp_WP_011278437_1

8. (S)-3-Hydroxyhexadecanoyl-CoA:NAD+ oxidoreductase (rxn03239_c0), EC 1.1.1.35
   NAD + (S)-3-Hydroxyhexadecanoyl-CoA <-> H+ + NADH + 3-Oxopalmitoyl-CoA  (cytosol)
   Genes: gp_WP_011278437_1

9. (S)-3-Hydroxyhexadecanoyl-CoA hydro-lyase (rxn03240_c0), EC 4.2.1.74
   (S)-3-Hydroxyhexadecanoyl-CoA <-> H2O + (2E)-Hexadecenoyl-CoA  (cytosol)
   Genes: gp_WP_011278446_1 and gp_WP_011278437_1

10. (S)-3-Hydroxydodecanoyl-CoA:NAD+ oxidoreductase (rxn03242_c0), EC 1.1.1.35
   NAD + (S)-3-Hydroxydodecanoyl-CoA <-> H+ + NADH + 3-Oxododecanoyl-CoA  (cytosol)
   Genes: gp_WP_011278437_1

11. (S)-Hydroxydecanoyl-CoA:NAD+ oxidoreductase (rxn03244_c0), EC 1.1.1.35
   NAD + (S)-Hydroxydecanoyl-CoA <-> H+ + NADH + 3-Oxodecanoyl-CoA  (cytosol)
   Genes: gp_WP_011278437_1

12. (S)-Hydroxydecanoyl-CoA hydro-lyase (rxn03245_c0), EC 4.2.1.74
   (S)-Hydroxydecanoyl-CoA <-> H2O + (2E)-Decenoyl-CoA  (cytosol)
   Genes: gp_WP_011278446_1 and gp_WP_011278437_1

13. (S)-Hydroxyoctanoyl-CoA:NAD+ oxidoreductase (rxn03246_c0), EC 1.1.1.35
   NAD + (S)-Hydroxyoctanoyl-CoA <-> H+ + NADH + 3-Oxooctanoyl-CoA  (cytosol)
   Genes: gp_WP_011278437_1

14. (S)-Hydroxyoctanoyl-CoA hydro-lyase (rxn03247_c0), EC 4.2.1.74
   (S)-Hydroxyoctanoyl-CoA <-> H2O + (2E)-Octenoyl-CoA  (cytosol)
   Genes: gp_WP_011278446_1 and gp_WP_011278437_1

15. (S)-Hydroxyhexanoyl-CoA:NAD+ oxidoreductase (rxn03249_c0), EC 1.1.1.35
   NAD + (S)-Hydroxyhexanoyl-CoA <-> H+ + NADH + 3-Oxohexanoyl-CoA  (cytosol)
   Genes: gp_WP_011278437_1

16. (S)-Hydroxyhexanoyl-CoA hydro-lyase (rxn03250_c0), EC 4.2.1.74
   (S)-Hydroxyhexanoyl-CoA <-> H2O + (2E)-Hexenoyl-CoA  (cytosol)
   Genes: gp_WP_011278446_1 and gp_WP_011278437_1

17. 3alpha,7alpha,24-trihydroxy-5beta-cholestanoyl-CoA:NAD+ oxidoreductase (rxn03287_c0), EC 1.1.1.35
   NAD + 3alpha,7alpha,24-Trihydroxy-5beta-cholestanoyl-CoA <-> H+ + NADH + 3alpha,7alpha-Dihydroxy-5beta-24-oxocholestanoyl-CoA  (cytosol)
   Genes: gp_WP_011278437_1

18. 3alpha,7alpha,12alpha,24-tetrahydroxy-5beta-cholestanoyl-CoA:NAD+ oxidoreductase (rxn03289_c0), EC 1.1.1.35
   NAD + 3alpha,7alpha,12alpha,24-Tetrahydroxy-5beta-cholestanoyl-CoA <-> H+ + NADH + 3alpha,7alpha,12alpha-Trihydroxy-5beta-24-oxocholestanoyl-CoA  (cytosol)
   Genes: gp_WP_011278437_1

19. 3alpha,7alpha,12alpha,24-tetrahydroxy-5beta-cholestanoyl-CoA:NAD+ oxidoreductase (rxn15495_c0), EC 1.1.1.35
   NAD + (24R,25R)-3alpha,7alpha,12alpha,24-Tetrahydroxy-5beta-cholestan-26- oyl-CoA <-> H+ + NADH + 3alpha,7alpha,12alpha-Trihydroxy-5beta-24-oxocholestanoyl-CoA  (cytosol)
   Genes: gp_WP_011278437_1

20. (3S)-3-Hydroxyacyl-CoA:NAD+ oxidoreductase (rxn03860_c0), EC 1.1.1.35
   NAD + (Hydroxymethylphenyl)succinyl-CoA <-> H+ + NADH + Benzoylsuccinyl-CoA  (cytosol)
   Genes: gp_WP_011278437_1

21. cis-2-Methyl-5-isopropylhexa-2,5-dienoyl-CoA hydro-lyase (rxn04274_c0), EC 4.2.1.17
   H2O + cis-2-Methyl-5-isopropylhexa-2,5-dienoyl-CoA <-> 3-Hydroxy-2,6-dimethyl-5-methylene-heptanoyl-CoA  (cytosol)
   Genes: gp_WP_011278446_1 and gp_WP_011278437_1

22. trans-2-Methyl-5-isopropylhexa-2,5-dienoyl-CoA hydro-lyase (rxn04275_c0), EC 4.2.1.17
   H2O + trans-2-Methyl-5-isopropylhexa-2,5-dienoyl-CoA <-> 3-Hydroxy-2,6-dimethyl-5-methylene-heptanoyl-CoA  (cytosol)
   Genes: gp_WP_011278446_1 and gp_WP_011278437_1

23. (S)-3-hydroxyacyl-CoA:NAD+ oxidoreductase (rxn04750_c0), EC 1.1.1.35
   H+ + NADH + 3-Oxoadipyl-CoA -> NAD + (3S)-3-Hydroxyadipyl-CoA  (cytosol)
   Genes: gp_WP_011278437_1

24. (3S)-3-hydroxyacyl-CoA hydro-lyase (rxn04751_c0), EC 4.2.1.17
   H2O + 5-Carboxy-2-pentenoyl-CoA <-> H+ + (3S)-3-Hydroxyadipyl-CoA  (cytosol)
   Genes: gp_WP_011278446_1 and gp_WP_011278437_1

25. (3S)-3-Hydroxyacyl-CoA:NAD+ oxidoreductase (rxn06037_c0), EC 1.1.1.35
   NAD + (S)-3-Hydroxyacyl-CoA <-> H+ + NADH + 3-Oxoacyl-CoA  (cytosol)
   Genes: gp_WP_011278437_1

26. (3S)-3-Hydroxyacyl-CoA hydro-lyase (rxn06216_c0), EC 4.2.1.74
   (S)-3-Hydroxyacyl-CoA <-> H2O + trans-2-Enoyl-CoA  (cytosol)
   Genes: gp_WP_011278446_1 and gp_WP_011278437_1

27. (3R)-3-Hydroxyacyl-CoA hydro-lyase (rxn06347_c0), EC 4.2.1.17
   (R)-3-Hydroxyacyl-CoA <-> H2O + cis-2,3-Dehydroacyl-CoA  (cytosol)
   Genes: gp_WP_011278446_1 and gp_WP_011278437_1

28. (S)-3-Hydroxytetradecanoyl-CoA:NAD+ oxidoreductase (rxn06777_c0), EC 1.1.1.35
   H+ + NADH + 3-Oxotetradecanoyl-CoA -> NAD + (S)-3-Hydroxytetradecanoyl-CoA  (cytosol)
   Genes: gp_WP_011278437_1

29. (S)-3-Hydroxytetradecanoyl-CoA hydro-lyase (rxn03241_c0), EC 4.2.1.74
   (S)-3-Hydroxytetradecanoyl-CoA <-> H2O + (2E)-Tetradecenoyl-CoA  (cytosol)
   Genes: gp_WP_011278446_1 and gp_WP_011278437_1

30. rxn07679 (rxn07679_c0), EC 4.2.1.74
   3-Hydroxy-OPC8-CoA <-> H2O + trans-2-Enoyl-OPC8-CoA  (cytosol)
   Genes: gp_WP_011278446_1 and gp_WP_011278437_1

31. rxn07680 (rxn07680_c0), EC 1.1.1.35
   NAD + 3-Hydroxy-OPC8-CoA <-> H+ + NADH + 3-Oxo-OPC8-CoA  (cytosol)
   Genes: gp_WP_011278437_1

32. rxn07683 (rxn07683_c0), EC 4.2.1.74
   3-Hydroxy-OPC6-CoA <-> H2O + trans-2-Enoyl-OPC6-CoA  (cytosol)
   Genes: gp_WP_011278446_1 and gp_WP_011278437_1

33. rxn07684 (rxn07684_c0), EC 1.1.1.35
   NAD + 3-Hydroxy-OPC6-CoA <-> H+ + NADH + 3-Oxo-OPC6-CoA  (cytosol)
   Genes: gp_WP_011278437_1

34. rxn07687 (rxn07687_c0), EC 4.2.1.74
   3-Hydroxy-OPC4-CoA <-> H2O + trans-2-Enoyl-OPC4-CoA  (cytosol)
   Genes: gp_WP_011278446_1 and gp_WP_011278437_1

35. rxn07688 (rxn07688_c0), EC 1.1.1.35
   NAD + 3-Hydroxy-OPC4-CoA <-> H+ + NADH + 3-Oxo-OPC4-CoA  (cytosol)
   Genes: gp_WP_011278437_1

36. 3-hydroxy-5-methylhex-4-enoyl-CoA hydro-lyase (rxn07882_c0), EC 4.2.1.17
   H2O + (2E)-5-Methylhexa-2,4-dienoyl-CoA <-> 3-Hydroxy-5-methylhex-4-enoyl-CoA  (cytosol)
   Genes: gp_WP_011278446_1 and gp_WP_011278437_1

37. 3-hydroxy-5-methylhex-4-enoyl-CoA:NAD+ oxidoreductase (rxn07883_c0), EC 1.1.1.35
   NAD + 3-Hydroxy-5-methylhex-4-enoyl-CoA <-> H+ + NADH + 5-Methyl-3-oxo-4-hexenoyl-CoA  (cytosol)
   Genes: gp_WP_011278437_1

38. 3-hydroxyacyl-CoA dehydratase (3-hydroxyoctadecanoyl-CoA) (rxn08413_c0), EC 4.2.1.17
   (S)-3-Hydroxyoctadecanoyl-CoA <-> H2O + (2E)-Octadecenoyl-CoA  (cytosol)
   Genes: gp_WP_011278446_1 and gp_WP_011278437_1

39. 3-hydroxyacyl-CoA dehydrogenase (3-oxooctadecanoyl-CoA) (rxn08700_c0), EC 1.1.1.35
   NAD + (S)-3-Hydroxyoctadecanoyl-CoA -> H+ + NADH + 3-Oxostearoyl-CoA  (cytosol)
   Genes: gp_WP_011278437_1

40. Enoyl-CoA hydratase (rxn11152_c0), EC 4.2.1.17
   H+ + H2O + Methacrylyl-CoA <-> 3-Hydroxyisobutyryl-CoA  (cytosol)
   Genes: gp_WP_011278446_1 and gp_WP_011278437_1

41. 3-Hydroxy-2-methylpropanoate:NAD+ oxidoreductase (rxn15510_c0), EC 1.1.1.35
   NAD + (2R)-3-hydroxy-2-methylpropanoate <-> H+ + NADH + (2S)-2-methyl-3-oxopropanoate  (cytosol)
   Genes: gp_WP_011278437_1